Histidine metabolism in an organism or community that the file does not name
Subsystem of BU_carveme_hom (zimmmermann-kogadeeva-group/GEMsembler), a genome-scale metabolic model of an organism or community that the file does not name. It holds 15 reactions and 18 genes.
The model file names no subsystems; reactions are grouped by the subsystem or pathway that their identifiers have in BiGG, VMH, KEGG or MetaCyc, so a group may be only a fragment of its pathway.

- N-Formyl-L-glutamate + H2O => Formate + L-Glutamate + H+ in the cytosol. N Formyl L glutamate amidohydrolase, no gene assigned.
- L-Glutamate + 3-(Imidazol-4-yl)-2-oxopropyl phosphate => 2-Oxoglutarate + L-Histidinol phosphate in the cytosol. Histidinol-phosphate transaminase (EC 2.6.1.9), encoded by WP_005825966.1 or WP_005831811.1. Rhea 23744, 23745; KEGG R03243; MetaNetX MNXR95852.
- H2O + L-Histidinol phosphate => L-Histidinol + Phosphate in the cytosol. Histidinol-phosphatase (EC 3.1.3.15), encoded by WP_005825952.1 or WP_005830618.1 or WP_005831809.1 or WP_034525511.1. Rhea 14465, 14466; KEGG R03013; MetaNetX MNXR100642.
- H2O + L-Histidinol + 2 NAD+ => 3 H+ + L-Histidine + 2 NADH in the cytosol. Histidinol dehydrogenase (EC 1.1.1.23), encoded by WP_005831813.1. Rhea 20641, 20642; KEGG R01158; MetaNetX MNXR100587.
- L-Histidine => Ammonium + Urocanate in the cytosol. Histidase r (EC 4.3.1.3), encoded by WP_005825651.1. Rhea 21232, 21233; KEGG R01168; MetaNetX MNXR100639.
- H2O + Urocanate => 4-Imidazolone-5-propanoate in the cytosol. Urocanase (EC 4.2.1.49), encoded by WP_005825655.1. Rhea 13101, 13102; KEGG R02914; MetaNetX MNXR105150.
- 4-Imidazolone-5-propanoate + H2O => N-Formimidoyl-L-glutamate in the cytosol. Imidazolonepropionase (EC 3.5.2.7), encoded by WP_005825653.1. Rhea 23660, 23661; KEGG R02288; MetaNetX MNXR100896.
- N-Formimidoyl-L-glutamate + 5,6,7,8-Tetrahydrofolate => 5-Formiminotetrahydrofolate + L-Glutamate in the cytosol. Formimidoyltransferase cyclodeaminase (EC 2.1.2.5, 4.3.1.4), encoded by WP_005825654.1. Rhea 15097, 15098; KEGG R02287; MetaNetX MNXR100281.
- ATP + Alpha-D-Ribose 5-phosphate <=> AMP + H+ + 5-Phospho-alpha-D-ribose 1-diphosphate in the cytosol. Phosphoribosylpyrophosphate synthetase (EC 2.7.6.1), encoded by WP_005829068.1. MetaNetX MNXR103215.
- ATP + 5-Phospho-alpha-D-ribose 1-diphosphate => Diphosphate + 1-(5-Phosphoribosyl)-ATP in the cytosol. ATP phosphoribosyltransferase (EC 2.4.2.17), encoded by WP_005831815.1. Rhea 18473, 18474; KEGG R01071; MetaNetX MNXR96132.
- H2O + 1-(5-Phosphoribosyl)-ATP => H+ + Diphosphate + 1-(5-Phosphoribosyl)-AMP in the cytosol. Phosphoribosyl-ATP pyrophosphatase (EC 3.6.1.31), encoded by WP_005831422.1 or WP_005831813.1 or WP_034526155.1. Rhea 22828, 22829; KEGG R04035; MetaNetX MNXR103155.
- H2O + 1-(5-Phosphoribosyl)-AMP => 1-(5-Phosphoribosyl)-5-[(5-phosphoribosylamino)methylideneamino]imidazole-4-carboxamide in the cytosol. Phosphoribosyl-AMP cyclohydrolase (EC 3.5.4.19), encoded by WP_005831422.1 or WP_005831813.1. Rhea 20049, 20050; KEGG R04037; MetaNetX MNXR103154.
- 1-(5-Phosphoribosyl)-5-[(5-phosphoribosylamino)methylideneamino]imidazole-4-carboxamide <=> 5-[(5-phospho-1-deoxyribulos-1-ylamino)methylideneamino]-1-(5-phosphoribosyl)imidazole-4-carboxamide in the cytosol. 1-(5-phosphoribosyl)-5-[(5-phosphoribosylamino)methylideneamino)imidazole-4-carboxamide isomerase (EC 5.3.1.16), encoded by WP_005831427.1. Rhea 15469, 15470; KEGG R04640; MetaNetX MNXR103169.
- L-Glutamine + 5-[(5-phospho-1-deoxyribulos-1-ylamino)methylideneamino]-1-(5-phosphoribosyl)imidazole-4-carboxamide => 5-Amino-1-(5-Phospho-D-ribosyl)imidazole-4-carboxamide + D-erythro-1-(Imidazol-4-yl)glycerol 3-phosphate + L-Glutamate + H+ in the cytosol. Imidazole-glycerol-3-phosphate synthase (EC 2.4.2.-, 4.1.3.-), encoded by WP_005831425.1 or WP_008664882.1. Rhea 24793, 24794; KEGG R04558; MetaNetX MNXR100811.
- D-erythro-1-(Imidazol-4-yl)glycerol 3-phosphate => H2O + 3-(Imidazol-4-yl)-2-oxopropyl phosphate in the cytosol. Imidazoleglycerol-phosphate dehydratase (EC 4.2.1.19), encoded by WP_005831809.1. Rhea 11040, 11041; KEGG R03457; MetaNetX MNXR100813.